Path2Models BMID000000142800: Galactose metabolism
Organism: Dehalobacter sp. CF
7 reactions and 6 genes.
The model assigns no subsystems; reactions are grouped by the KEGG pathway of their KEGG reaction, so a group may be only a fragment of its pathway. Arrows are two-way because the pipeline did not curate directions.

- alpha-D-glucose 6-phosphate(2-) ⇌ alpha-D-glucose 1-phosphate(2-) in the intracellular. alpha-D-Glucose 1-phosphate 1,6-phosphomutase (EC 5.4.2.10, 5.4.2.2, 5.4.2.5, 5.4.2.6, 5.4.2.8), encoded by DCF50_p1146 or DCF50_p2789.
- H(+) + diphosphate(3-) + UDP-D-glucose(2-) ⇌ H(+) + UTP (3-) + alpha-D-glucose 1-phosphate(2-) in the intracellular. UTP:alpha-D-glucose-1-phosphate uridylyltransferase (EC 2.7.7.9), encoded by DCF50_p2707.
- 2 H(+) + D-tagatose 1,6-bisphosphate + UDP ⇌ UTP (3-) + D-tagatofuranose 6-phosphate(2-) in the intracellular. UTP:D-Tagatose 6-phosphate 1-phosphotransferase (EC 2.7.1.11), encoded by DCF50_p872.
- H(+) + D-tagatose 1,6-bisphosphate + ADP ⇌ ATP + D-tagatofuranose 6-phosphate(2-) in the intracellular. ATP:D-tagatose-6-phosphate 1-phosphotransferase (EC 2.7.1.11, 2.7.1.144, 2.7.1.145, 2.7.1.56), encoded by DCF50_p872.
- 2 H(+) + D-tagatose 1,6-bisphosphate + CDP ⇌ CTP(3-) + D-tagatofuranose 6-phosphate(2-) in the intracellular. CTP:D-Tagatose 6-phosphate 1-phosphotransferase (EC 2.7.1.11), encoded by DCF50_p872.
- 2 H(+) + D-tagatose 1,6-bisphosphate + IDP ⇌ ITP(3-) + D-tagatofuranose 6-phosphate(2-) in the intracellular. ITP:D-Tagatose 6-phosphate 1-phosphotransferase (EC 2.7.1.11), encoded by DCF50_p872.
- UDP-D-glucose(2-) ⇌ UDP-alpha-D-galactose in the intracellular. UDP-glucose 4-epimerase (EC 5.1.3.2), encoded by DCF50_p1127 or DCF50_p1145.

Genes: DCF50_p1146, DCF50_p2789, DCF50_p2707, DCF50_p872, DCF50_p1127, DCF50_p1145